Cardiolipin Biosynthesis CL(20:2(11Z,14Z)/16:1(9Z)/16:1(9Z)/14:0) (SMP0220834)

Organism: Homo sapiens
Category: Metabolite Pathway / Metabolic

Description:
Cardiolipin (CL) is an important component of the inner mitochondrial membrane where it constitutes about 20% of the total lipid composition. It is essential for the optimal function of numerous enzymes that are involved in mitochondrial energy metabolism (Wikipedia). Cardiolipin biosynthesis occurs mainly in the mitochondria, but there also exists an alternative synthesis route for CDP-diacylglycerol that takes place in the endoplasmic reticulum. This second route may supplement this pathway. All membrane-localized enzymes are coloured dark green in the image. First, dihydroxyacetone phosphate (or glycerone phosphate) from glycolysis is used by the cytosolic enzyme glycerol-3-phosphate dehydrogenase [NAD(+)] to synthesize sn-glycerol 3-phosphate. Second, the mitochondrial outer membrane enzyme glycerol-3-phosphate acyltransferase esterifies an acyl-group to the sn-1 position of sn-glycerol 3-phosphate to form 1-acyl-sn-glycerol 3-phosphate (lysophosphatidic acid or LPA). Third, the enzyme 1-acyl-sn-glycerol-3-phosphate acyltransferase converts LPA into phosphatidic acid (PA or 1,2-diacyl-sn-glycerol 3-phosphate) by esterifying an acyl-group to the sn-2 position of the glycerol backbone. PA is then transferred to the inner mitochondrial membrane to continue cardiolipin synthesis. Fourth, magnesium-dependent phosphatidate cytidylyltransferase catalyzes the conversion of PA into CDP-diacylglycerol. Fifth, CDP-diacylglycerol--glycerol-3-phosphate 3-phosphatidyltransferase synthesizes phosphatidylglycerophosphate (PGP). Sixth, phosphatidylglycerophosphatase and protein-tyrosine phosphatase dephosphorylates PGP to form phosphatidylglycerol (PG). Last, cardiolipin synthase catalyzes the synthesis of cardiolipin by transferring a phosphatidyl group from a second CDP-diacylglycerol to PG. It requires a divalent metal cation cofactor.

Reactions among these elements:
1. Dihydroxyacetone phosphate + NADH => Glycerol 3-phosphate + NAD; catalysed by Glycerol-3-phosphate dehydrogenase [NAD(+)], cytoplasmic (GPD1)
2. Eicosadienoyl-CoA + Glycerol 3-phosphate => Coenzyme A + LysoPA(20:2(11Z,14Z)/0:0); catalysed by Glycerol-3-phosphate acyltransferase (GPAM)

Proteins:
Glycerol-3-phosphate dehydrogenase [NAD(+)], cytoplasmic (GPD1, P21695); 1-Acyl-sn-glycerol-3-phosphate acyltransferase epsilon (AGPAT5, Q9NUQ2); Phosphatidate cytidylyltransferase 2 (CDS2, O95674); CDP-diacylglycerol--glycerol-3-phosphate 3-phosphatidyltransferase, mitochondrial (PGS1, Q32NB8); Phosphatidylglycerophosphatase and protein-tyrosine phosphatase 1 (PTPMT1, Q8WUK0); Cardiolipin synthase (CRLS1, Q9UJA2); Glycerol-3-phosphate acyltransferase

Genes in the diagram:
GPAM

Metabolites:
CDP-DG(16:1(9Z)/14:0); Coenzyme A; Cytidine monophosphate; Cytidine triphosphate; Dihydroxyacetone phosphate; Eicosadienoyl-CoA; Glycerol 3-phosphate; Hydrogen Ion; LysoPA(20:2(11Z,14Z)/0:0); NAD; NADH; PA(20:2(11Z,14Z)/16:1(9Z)); Palmitoleyl-CoA; PG(16:0/16:0); Phosphate; Pyrophosphate; Water

References:
PMID 16678169, PMID 21173190, PMID 22409430, PMID 16460752, PMID 24549054, PMID 7772607, PMID 14702039, PMID 17974005